# Quorum sensing - Kosakonia sp. CCTCC M2018092
KEGG pathway kot02024
Organism: Kosakonia sp. CCTCC M2018092 (Prokaryotes > Bacteria > Enterobacteria > Kosakonia)
Projected from a reference pathway through KEGG orthologs, so not all of it need apply to this organism.
Class: Cellular Processes > Cellular community - prokaryotes

Quorum sensing (QS) is a regulatory system that allows bacteria to share information about cell density and adjust gene expression accordingly. All QS bacteria produce and release chemical signal molecules called autoinducers (AIs) that increase in concentration as a function of cell density. The most commonly studied AIs belong to one of the following three categories: acylated homoserine lactones, also referred to as AI-1, used by Gram-negative bacteria; peptide signals, used by Gram-positive bacteria; and AI-2, used by both Gram-negative and Gram-positive bacteria. QS can be divided into at least 4 steps: production of AIs by the bacterial cell; release of AIs, either actively or passively, into the surrounding environment; recognition of AIs by specific receptors; and leading to changes in gene regulation once they exceed a threshold concentration. The processes controlled by QS include virulence, competence, conjugation, antibiotic production, motility, sporulation, and biofilm formation.

Interactions and regulation (reference wiring, genes placed by orthology):
* Key: -> activation, -| inhibition, => induced expression, =| repressed expression, --- binding, -+- dissociation, ..> indirect effect, -/- lost interaction, ... state change.
* qseC -> qseB; kdpE; glrR (phosphorylation)
* qseB => flhD; flhC
* EH164_05635 [glrK] -> glrR (phosphorylation)
* EH164_04660 [luxS] is linked to R-THMF (relation type not given)
* EH164_10825 [rpfF] is linked to EH164_10830 [gmr] via cis-2-Dodecenoic acid
* EH164_10830 [gmr] ..> EH164_05165 [bapA]
* EH164_01730 [crp] => EH164_20765 [zur]

Genes:
* EH164_04660: S-ribosylhomocysteine lyase [K07173; EC 4.4.1.21]
* EH164_20160: RNA chaperone Hfq [K03666]
* EH164_10720: anthranilate synthase component 1 [K01657; EC 4.1.3.27]
* aroG (EH164_15550): 3-deoxy-7-phosphoheptulonate synthase AroG [K01626; EC 2.5.1.54]
* aroH (EH164_12755): 3-deoxy-7-phosphoheptulonate synthase AroH [K01626; EC 2.5.1.54]
* EH164_05420: 3-deoxy-7-phosphoheptulonate synthase AroF [K01626; EC 2.5.1.54]
* qseC (EH164_03080): two-component system sensor histidine kinase QseC [K07645; EC 2.7.13.3]
* qseB (EH164_03085): two-component system response regulator QseB [K07666]
* EH164_05635: two component system sensor histidine kinase QseE/GlrK [K07711; EC 2.7.13.3]
* glrR (EH164_05645): two-component system response regulator GlrR [K07715]
* flhD (EH164_04940): flagellar transcriptional regulator FlhD [K02403]
* flhD (EH164_09250): flagellar transcriptional regulator FlhD [K02403]
* flhD (EH164_05105): flagellar transcriptional regulator FlhD [K02403]
* flhC (EH164_04945): flagellar transcriptional regulator FlhC [K02402]
* flhC (EH164_09255): flagellar transcriptional regulator FlhC [K02402]
* flhC (EH164_05100): flagellar transcriptional regulator FlhC [K02402]
* kdpE (EH164_15770): two-component system response regulator KdpE [K07667]
* sdiA (EH164_08820): transcriptional regulator SdiA [K07782]
* EH164_20645: ABC transporter permease subunit [K02053]
* EH164_20650: sugar ABC transporter permease [K02054]
* EH164_01375: branched-chain amino acid ABC transporter substrate-binding protein [K01999]
* livH (EH164_01385): high-affinity branched-chain amino acid ABC transporter permease LivH [K01997]
* livM (EH164_01390): high-affinity branched-chain amino acid ABC transporter permease LivM [K01998]
* EH164_01395: ABC transporter ATP-binding protein [K01995]
* livF (EH164_01400): high-affinity branched-chain amino acid ABC transporter ATP-binding protein LivF [K01996]
* rcsA (EH164_08600): transcriptional regulator RcsA [K07781]
* EH164_10825: enoyl-CoA hydratase [K13816]
* EH164_10830: cyclic di-GMP phosphodiesterase [K14051; EC 3.1.4.52]
* EH164_05165: Ig-like domain-containing protein [K20276]
* fadD (EH164_09705): long-chain-fatty-acid--CoA ligase FadD [K01897; EC 6.2.1.3]
* EH164_08760: AMP-dependent synthetase [K01897; EC 6.2.1.3]
* EH164_01730: cAMP-activated global transcriptional regulator CRP [K10914]
* EH164_20765: zinc uptake transcriptional repressor Zur [K09823]
* ribA (EH164_10780): GTP cyclohydrolase II [K01497; EC 3.5.4.25]
* ribD (EH164_17105): bifunctional diaminohydroxyphosphoribosylaminopyrimidine deaminase/5-amino-6-(5-phosphoribosylamino)uracil reductase RibD [K11752; EC 3.5.4.26, 1.1.1.193]
* EH164_11475: DMT family transporter [K09936]
* EH164_19315: efflux transporter outer membrane subunit [K18139]
* EH164_11200: efflux transporter outer membrane subunit [K18139]
* EH164_10930: peptide ABC transporter substrate-binding protein [K15580]
* EH164_14345: oligopeptide ABC transporter substrate-binding protein OppA [K15580]
* oppA (EH164_10620): oligopeptide ABC transporter substrate-binding protein OppA [K15580]
* oppB (EH164_10625): oligopeptide ABC transporter permease OppB [K15581]
* oppC (EH164_10630): oligopeptide ABC transporter permease OppC [K15582]
* EH164_10635: ABC transporter ATP-binding protein [K15583]
* EH164_10640: ABC transporter ATP-binding protein [K10823]
* EH164_00215: ABC transporter substrate-binding protein [K02035]
* EH164_17760: ABC transporter substrate-binding protein [K02035]
* EH164_07870: ABC transporter substrate-binding protein [K02035]
* EH164_00220: ABC transporter permease [K02033]
* EH164_17755: ABC transporter permease [K02033]
* EH164_07875: ABC transporter permease [K02033]
* EH164_00225: ABC transporter permease [K02034]
* EH164_17750: ABC transporter permease [K02034]
* EH164_07880: ABC transporter permease [K02034]
* EH164_00230: ABC transporter ATP-binding protein [K02031]
* EH164_17770: ABC transporter ATP-binding protein [K02031]
* EH164_07885: ABC transporter ATP-binding protein [K02031]
* EH164_00235: ATP-binding cassette domain-containing protein [K02032]
* EH164_07890: ABC transporter ATP-binding protein [K02032]
* EH164_17765: ATP-binding cassette domain-containing protein [K02032]
* yidC (EH164_22515): membrane protein insertase YidC [K03217]
* EH164_21150: protein translocase subunit SecE [K03073]
* secG (EH164_02530): preprotein translocase subunit SecG [K03075]
* EH164_01975: protein translocase subunit SecY [K03076]
* yajC (EH164_17255): preprotein translocase subunit YajC [K03210]
* secA (EH164_18530): preprotein translocase subunit SecA [K03070; EC 7.4.2.8]
* ftsY (EH164_01350): signal recognition particle-docking protein FtsY [K03110]
* secB (EH164_00605): protein-export chaperone SecB [K03071]
* EH164_05235: signal recognition particle protein [K03106; EC 3.6.5.4]
